One subsystem of AGORA2 Campylobacter coli H6, a genome-scale metabolic model of Campylobacter coli H6, version 2.01: 24 reactions and 16 genes.

1. dihydroxy-acid dehydratase (2,3-dihydroxy-3-methylbutanoate), EC 4.2.1.9
   (R)-2,3-Dihydroxy-3-methylbutanoate => 3-methyl-2-oxobutanoate + H2O  (cytosol)
   Genes: 887309.3.565.peg

2. 3-methyl-2-oxobutanoate synthase, EC 2.3.3.13, 4.1.3.12
   3-Carboxy-3-hydroxy-4-methylpentanoate + CoA + H+ <=> 3-methyl-2-oxobutanoate + Acetyl-CoA + H2O  (cytosol)
   Genes: 887309.3.592.peg

3. Valine Transaminase, EC 2.6.1.42, 2.6.1.6
   2-Oxoglutarate + L-valine <=> 3-methyl-2-oxobutanoate + L-glutamate  (cytosol)
   Genes: 887309.3.497_18.peg

4. Isoleucine Transaminase, EC 2.6.1.42
   2-Oxoglutarate + L-isoleucine <=> 3-methyl-2-oxopentanoate + L-glutamate  (cytosol)
   Genes: 887309.3.497_18.peg

5. 2-oxoisovalerate dehydrogenase (acylating; 3-methyl-2-oxopentanoate), EC 1.2.1.25
   3-methyl-2-oxopentanoate + CoA + NAD+ => 2-methylbutanoyl-CoA(4-) + CO2 + NADH  (cytosol)

6. Leucine Transaminase, EC 2.6.1.42, 2.6.1.6, 2.6.1.67
   2-Oxoglutarate + L-leucine <=> 4-methyl-2-oxopentanoate + L-glutamate  (cytosol)
   Genes: 887309.3.497_18.peg

7. 2-oxoisovalerate dehydrogenase (acylating; 4-methyl-2-oxopentaoate), EC 1.2.1.25
   4-methyl-2-oxopentanoate + CoA + NAD+ <=> CO2 + Isovaleryl-CoA + NADH  (cytosol)

8. 3 hydroxyisobutyrate dehydrogenase, EC 1.1.1.31
   3-hydroxy-2-methylpropanoate + NAD+ => 2-methyl-3-oxopropanoate + H+ + NADH  (cytosol)
   Genes: WP_002792712.1

9. (2R,3S)-3-methylmalate:NAD+ oxidoreductase
   D-erythro-3-Methylmalate + NAD+ => 2-Oxobutanoate + CO2 + NADH  (cytosol)
   Genes: 887309.3.593.peg

10. (S)-2-Aceto-2-hydroxybutanoate pyruvate-lyase (carboxylating), EC 2.2.1.6
   2-Oxobutanoate + Hydroxy ethyl Thiamin diphosphate <=> (S)-2-Aceto-2-hydroxybutanoate + Thiamine diphosphate  (cytosol)
   Genes: 887309.3.454_6.peg or 887309.3.455_7.peg

11. (S)-2-Aceto-2-hydroxybutanoate isomerase, EC 1.1.1.86, 5.4.99.3
   (S)-2-Aceto-2-hydroxybutanoate <=> (R)-3-Hydroxy-3-methyl-2-oxopentanoate  (cytosol)
   Genes: (CCO91_RS06955 or WP_002841288.1) or (WP_002841288.1 or CCO91_RS06955)

12. (R)-2,3-Dihydroxy-3-methylpentanoate:NADP+ oxidoreductase, EC 1.1.1.86
   (R)-2,3-Dihydroxy-3-methylpentanoate + NADP+ <=> (R)-3-Hydroxy-3-methyl-2-oxopentanoate + H+ + NADPH  (cytosol)
   Genes: (WP_002841288.1 or CCO91_RS06955) or (CCO91_RS06955 or WP_002841288.1)

13. ketol-acid reductoisomerase (2-Acetolactate), EC 1.1.1.86
   (S)-2-Aceto-2-hydroxybutanoate + H+ + NADPH <=> (R)-2,3-Dihydroxy-3-methylpentanoate + NADP+  (cytosol)
   Genes: 887309.3.264.peg

14. Dihydroxy-acid dehydratase (2,3-dihydroxy-3-methylpentanoate), EC 4.2.1.9
   (R)-2,3-Dihydroxy-3-methylpentanoate => 3-methyl-2-oxopentanoate + H2O  (cytosol)
   Genes: 887309.3.565.peg

15. pyruvatethiamin diphosphate acetaldehydetransferase, EC 2.2.1.6
   H+ + Pyruvate + Thiamine diphosphate => CO2 + Hydroxy ethyl Thiamin diphosphate  (cytosol)
   Genes: ((ilvN [WP_002777607.1] or CCO91_RS06020) and CCO91_RS06025) or FOC43_RS01170 [WP_002777609.1]

16. 2-Acetolactate pyruvate-lyase (carboxylating), EC 2.2.1.6
   (S)-2-Acetolactate + Thiamine diphosphate <=> Hydroxy ethyl Thiamin diphosphate + Pyruvate  (cytosol)
   Genes: 887309.3.454_6.peg or 887309.3.455_7.peg

17. acetolactate synthase, EC 2.2.1.6
   H+ + 2 Pyruvate => (S)-2-Acetolactate + CO2  (cytosol)
   Genes: FOC43_RS01170 [WP_002777609.1]

18. (S)-2-Acetolactate isomerase, EC 5.4.99.3, 1.1.1.86
   (S)-2-Acetolactate <=> 2-Oxo-3-hydroxyisovalerate  (cytosol)
   Genes: 887309.3.264.peg

19. ketol-acid reductoisomerase (2,3-dihydroxy-3-methylbutanoate), EC 1.1.1.86
   (R)-2,3-Dihydroxy-3-methylbutanoate + NADP+ <=> 2-Oxo-3-hydroxyisovalerate + H+ + NADPH  (cytosol)
   Genes: 887309.3.264.peg

20. ketol-acid reductoisomerase (2,3-dihydroxy-3-methylbutanoate), EC 1.1.1.86
   (R)-2,3-Dihydroxy-3-methylbutanoate + NADP+ <=> (S)-2-Acetolactate + H+ + NADPH  (cytosol)
   Genes: 887309.3.264.peg

21. 3-isopropylmalate dehydrogenase (EC 1.1.1.85)
   3-Carboxy-2-hydroxy-4-methylpentanoate + NAD+ <=> 3-Carboxy-4-methyl-2-oxopentanoate + H+ + NADH  (cytosol)
   Genes: 887309.3.593.peg

22. 2-Oxo-4-methyl-3-carboxypentanoate decarboxylation, EC 1.1.1.85
   3-Carboxy-4-methyl-2-oxopentanoate + H+ => 4-methyl-2-oxopentanoate + CO2  (cytosol)

23. 3-isopropylmalate dehydratase, EC 4.2.1.33
   3-Carboxy-2-hydroxy-4-methylpentanoate <=> 2-Isopropylmaleate + H2O  (cytosol)
   Genes: 887309.3.594_15.peg or 887309.3.595_16.peg

24. 2-isopropylmalate hydratase, EC 4.2.1.33
   2-Isopropylmaleate + H2O <=> 3-Carboxy-3-hydroxy-4-methylpentanoate  (cytosol)
   Genes: 887309.3.594_15.peg or 887309.3.595_16.peg

Subsystem: Valine, leucine, and isoleucine metabolism